Nitrogen cycle - Shewanella benthica
KEGG pathway sbk01310
Organism: Shewanella benthica (Prokaryotes > Bacteria > other Gammaproteobacteria > Shewanella)
Genes are placed on KEGG's reference pathway by orthology. The organism may not use every step.
Class: Pathway map

[Dissimilatory nitrate reduction, nitrate => ammonia (module M00530, complete in this genome)]
1) Nitrate => Nitrite. Nitrite + Acceptor + H2O <=> Nitrate + Reduced acceptor (R00798, EC 1.7.99.-). Catalysed by nitrate reductase (cytochrome): napA (SHEWBE_2494); nitrate reductase (cytochrome), electron transfer subunit: napB (SHEWBE_2495), napB (SHEWBE_4351). Alternatively: 2 Ferrocytochrome + Nitrate <=> 2 Ferricytochrome + Nitrite + H2O (R03071, EC 1.9.6.1). Catalysed by nitrate reductase (cytochrome): napA.
2) Nitrite => Ammonia. Ammonia + 3 NAD+ + 2 H2O <=> Nitrite + 3 NADH + 3 H+ (R00787, EC 1.7.1.15). Catalysed by nitrite reductase (NADH) large subunit: nirB (SHEWBE_3136); nitrite reductase (NADH) small subunit: nirD (SHEWBE_3135). Alternatively: Ammonia + 2 H2O + 6 Ferricytochrome c <=> Nitrite + 6 Ferrocytochrome c + 6 H+ (R05712, EC 1.7.2.2). Catalysed by nitrite reductase (cytochrome c-552): nrfA (SHEWBE_1531), nrfA (SHEWBE_1743).

[Modules complete in this genome]
* Dissimilatory nitrate reduction, nitrate => ammonia (M00530)
